AGORA2 Staphylococcus aureus PM1: Folate metabolism
Organism: Staphylococcus aureus PM1
24 reactions and 18 genes.

reaction | equation | compartment | EC | gene rule | PMID
ADCS: 4-amino-4-deoxychorismate synthase | chorismate + L-glutamine -> 4-amino-4-deoxychorismate + L-glutamate | cytosol | 2.6.1.85 | 1147034.3.2106_22.peg or 1147034.3.2107_21.peg | -
ADCL: 4-aminobenzoate synthase | 4-amino-4-deoxychorismate -> 4-Aminobenzoate + H+ + Pyruvate | cytosol | 4.1.3.38 | 1147034.3.2105.peg | -
DHPS: dihydropteroate synthase | 2-Amino-4-hydroxy-6-hydroxymethyl-7,8-dihydropteridine + 4-Aminobenzoate -> Dihydropteroate + H2O | cytosol | 2.5.1.15 | SAPM1_RS11285 | -
DHFS: dihydrofolate synthase | ATP + Dihydropteroate + L-glutamate -> ADP + 7,8-Dihydrofolate + H+ + phosphate | cytosol | 6.3.2.12 | 1147034.3.453_11_19.peg | -
DHFOR2: dihydrofolate reductase | 7,8-Dihydrofolate + NADP+ <-> Folate + NADPH | cytosol | 1.5.1.3 | SAPM1_RS06225 | -
DHFR: Dihydrofolate Reductase | 7,8-Dihydrofolate + H+ + NADPH <-> NADP+ + 5,6,7,8-Tetrahydrofolate | cytosol | 1.5.1.3 | 1147034.3.1169_12.peg | -
FPGS_tm: TetrahydrofolateL-glutamate gamma-ligase (ADP-forming) | ATP + L-glutamate + 5,6,7,8-Tetrahydrofolate -> ADP + H+ + phosphate + Tetrahydrofolyl-[Glu](2) | cytosol | 6.3.2.17 | 1147034.3.453_11_19.peg | -
FTHFL: Formate-Tetrahydrofolate Ligase | ATP + Formate + 5,6,7,8-Tetrahydrofolate -> 10-Formyltetrahydrofolate + ADP + phosphate | cytosol | 6.3.2.17 | SAPM1_RS02715 | -
FPGS7: Folylpolyglutamate Synthetase (10Fthf) | 10-Formyltetrahydrofolate + ATP + 4 L-glutamate -> 10-formyltetrahydrofolate-[Glu](5) + ADP + 3 H2O + H+ + phosphate | cytosol | 6.3.2.17 | SAPM1_RS02365 and SAPM1_RS02365 | -
MTHFC: Methenyltetrahydrofolate Cyclohydrolase | H2O + 5,10-Methenyltetrahydrofolate <-> 10-Formyltetrahydrofolate + H+ | cytosol | 3.5.4.9 | SAPM1_RS02715 or (SAPM1_RS08100 and SAPM1_RS08100) | -
FOLD3: dihydropteroate synthase | 2-Amino-4-hydroxy-6-hydroxymethyl-7,8-dihydropteridine diphosphate + 4-Aminobenzoate -> Dihydropteroate + Diphosphate | cytosol | 2.5.1.15 | 1147034.3.2150.peg | -
AKP1: alkaline phosphatase (Dihydroneopterin) | 7,8-dihydroneopterin 3-triphosphate(4-) + 3 H2O -> Dihydroneopterin + 2 H+ + 3 phosphate | cytosol | 3.1.3.1 | SAPM1_RS10395 | -
DHNPA: dihydroneopterin aldolase | Dihydroneopterin -> 2-Amino-4-hydroxy-6-hydroxymethyl-7,8-dihydropteridine + glycolaldehyde | cytosol | 4.1.2.25 | 1147034.3.2149_7.peg | -
HPPK: 2-amino-4-hydroxy-6-hydroxymethyldihydropteridine diphosphokinase | 2-Amino-4-hydroxy-6-hydroxymethyl-7,8-dihydropteridine + ATP -> 2-Amino-4-hydroxy-6-hydroxymethyl-7,8-dihydropteridine diphosphate + AMP + H+ | cytosol | 2.7.6.3 | 1147034.3.2148.peg | -
DAPMDH: Meso-diaminopimelate D-dehydrogenase | meso-2,6-Diaminoheptanedioate + H2O + NADP+ <-> H+ + L-2-Amino-6-oxopimelate + NADPH + Ammonium | cytosol | 1.4.1.16 | 1147034.3.1195.peg | -
DNTPPA: Dihydroneopterin triphosphate pyrophosphatase | 7,8-dihydroneopterin 3-triphosphate(4-) + H2O -> Dihydroneopterin monophosphate + H+ + Diphosphate | cytosol | 3.6.1.- | - | -
DNMPPA: Dihydroneopterin monophosphate dephosphorylase | Dihydroneopterin monophosphate + H2O -> Dihydroneopterin + phosphate | cytosol | 3.6.1.- | - | -
FTHFCL: 5-Formethyltetrahydrofolate Cyclo-Ligase | 5-formyltetrahydrofolate(2-) + ATP -> ADP + 5,10-Methenyltetrahydrofolate + phosphate | cytosol | 6.3.3.2 | SAPM1_RS05285 | -
MTHFD: Methylenetetrahydrofolate Dehydrogenase (NADP) | 5,10-Methylenetetrahydrofolate + NADP+ <-> 5,10-Methenyltetrahydrofolate + NADPH | cytosol | 1.5.1.5 | SAPM1_RS08100 and SAPM1_RS08100 | -
METFR: methylenetetrahydrofolate reductase NADPH2 | 5-Methyltetrahydrofolate + NADP+ <-> 2 H+ + 5,10-Methylenetetrahydrofolate + NADPH | cytosol | 1.5.1.20 | SAPM1_RS11615 | -
r0120: GTP 7, 8-8, 9-Dihydrolase | GTP + H2O -> Formamidopyrimidine nucleoside triphosphate | cytosol | 3.5.4.16 | SAPM1_RS09815 | -
r0775: Formamidopyrimidine Nucleoside Triphosphate 7, 8-8, 9-Dihydrolase | Formamidopyrimidine nucleoside triphosphate + H2O -> 2,5-Diaminopyrimidine nucleoside triphosphate + Formate + H+ | cytosol | 3.5.4.16 | SAPM1_RS09815 | -
r0777: GTP 7, 8-8, 9-Dihydrolase | 2,5-Diaminopyrimidine nucleoside triphosphate -> 2,5-Diamino-6-(5-triphosphoryl-3,4-trihydroxy-2-oxopentyl)- amino-4-oxopyrimidine | cytosol | 3.5.4.16 | SAPM1_RS09815 | -
r0708: 2-Amino-4-Hydroxy-6- (Erythro-1, 2, 3-Trihydroxypropyl) Dihydropteridine Triphosphate 7, 8-8, 9-Dihydrolase | 7,8-dihydroneopterin 3-triphosphate(4-) + H2O -> 2,5-Diamino-6-(5-triphosphoryl-3,4-trihydroxy-2-oxopentyl)- amino-4-oxopyrimidine | cytosol | 3.5.4.16 | SAPM1_RS09815 | -